Threonine and Homoserine Biosynthesis in Shewanella putrefaciens
Subsystem of Shewanella_putrefaciens_CN-32_SEED_model (yw595/SEED), a genome-scale metabolic model of Shewanella putrefaciens. It holds 4 reactions and 6 genes.

1. L-Homoserine:NAD+ oxidoreductase, EC 1.1.1.3
   NAD + L-Homoserine <=> NADH + H+ + L-Aspartate4-semialdehyde  (cytosol)
   Genes: (peg.2867) or (peg.632)

2. O-Phospho-L-homoserine phospho-lyase (adding water), EC 4.2.99.2
   H2O + O-Phospho-L-homoserine => Phosphate + H+ + L-Threonine  (cytosol)
   Genes: peg.2865

3. ATP:L-aspartate 4-phosphotransferase, EC 2.7.2.4
   ATP + L-Aspartate + H+ <=> ADP + 4-Phospho-L-aspartate  (cytosol)
   Genes: (peg.2867) or (peg.2878) or (peg.632) or (peg.702)

4. L-Aspartate-4-semialdehyde:NADP+ oxidoreductase (phosphorylating), EC 1.2.1.11
   NADPH + 4-Phospho-L-aspartate => NADP + Phosphate + L-Aspartate4-semialdehyde  (cytosol)
   Genes: peg.2558

Genes: peg.2867, peg.632, peg.2865, peg.2878, peg.702, peg.2558